One subsystem of L_acidophilus_NCFM (cumbof/muODE), a genome-scale metabolic model of an organism or community that the file does not name: 40 reactions and 9 genes.

1. 2-phospho-D-glycerate hydro-lyase (phosphoenolpyruvate-forming), EC 4.2.1.11
   2-Phospho-D-glycerate ⇌ H2O + Phosphoenolpyruvate  (cytosol)
   Genes: NC_006814_3_849
   KEGG R00658; MetaNetX MNXR97932

2. ATP:pyruvate 2-O-phosphotransferase, EC 2.7.1.40
   H+ + ADP + Phosphoenolpyruvate → Pyruvate + ATP  (cytosol)
   Genes: NC_006814_3_911
   KEGG R00200; MetaNetX MNXR103371

3. GTP:pyruvate 2-O-phosphotransferase, EC 2.7.1.40
   H+ + Phosphoenolpyruvate + GDP → Pyruvate + GTP  (cytosol)
   Genes: NC_006814_3_911
   KEGG R00430; MetaNetX MNXR100460

4. CTP:pyruvate 2-O-phosphotransferase, EC 2.7.1.40
   H+ + Phosphoenolpyruvate + CDP → Pyruvate + CTP  (cytosol)
   Genes: NC_006814_3_911
   KEGG R00572; MetaNetX MNXR103373

5. CTP:D-fructose-6-phosphate 1-phosphotransferase, EC 2.7.1.11
   CTP + D-fructose-6-phosphate → H+ + CDP + D-fructose-1,6-bisphosphate  (cytosol)
   Genes: NC_006814_3_910
   KEGG R00767; MetaNetX MNXR106674

6. D-fructose-1,6-bisphosphate D-glyceraldehyde-3-phosphate-lyase (glycerone-phosphate-forming), EC 4.1.2.13
   D-fructose-1,6-bisphosphate ⇌ Glycerone-phosphate + Glyceraldehyde3-phosphate  (cytosol)
   Genes: NC_006814_3_1515
   KEGG R01068; MetaNetX MNXR99459

7. D-glyceraldehyde-3-phosphate aldose-ketose-isomerase, EC 5.3.1.1
   Glyceraldehyde3-phosphate ⇌ Glycerone-phosphate  (cytosol)
   Genes: NC_006814_3_668
   KEGG R01015; MetaNetX MNXR104918

8. Sedoheptulose 1,7-bisphosphate D-glyceraldehyde-3-phosphate-lyase, EC 4.1.2.13
   Sedoheptulose 1,7-bisphosphate ⇌ Glycerone-phosphate + D-Erythrose4-phosphate  (cytosol)
   Genes: NC_006814_3_1515
   KEGG R01829; MetaNetX MNXR99461

9. D-Fructose 1-phosphate D-glyceraldehyde-3-phosphate-lyase, EC 4.1.2.13
   D-fructose-1-phosphate ⇌ Glycerone-phosphate + D-Glyceraldehyde  (cytosol)
   Genes: NC_006814_3_1515
   KEGG R02568; MetaNetX MNXR99460

10. beta-D-fructose-1,6-bisphosphate D-glyceraldehyde-3-phosphate-lyase (glycerone-phosphate-forming), EC 4.1.2.13
   1,6-di-O-phosphonato-beta-D-fructofuranose ⇌ Glycerone-phosphate + Glyceraldehyde3-phosphate  (cytosol)
   Genes: NC_006814_3_1515

11. D-Glyceraldehyde-3-phosphate:NAD+ oxidoreductase(phosphorylating), EC 1.2.1.12
   Phosphate + NAD + Glyceraldehyde3-phosphate ⇌ H+ + NADH + 1,3-Bisphospho-D-glycerate  (cytosol)
   Genes: NC_006814_3_666
   KEGG R01061; MetaNetX MNXR100040

12. ATP:3-phospho-D-glycerate 1-phosphotransferase, EC 2.7.2.3
   ATP + 3-Phosphoglycerate ⇌ ADP + 1,3-Bisphospho-D-glycerate  (cytosol)
   Genes: NC_006814_3_667
   KEGG R01512; MetaNetX MNXR102538

13. 3-phospho-D-glycerate 1,2-phosphomutase, EC 5.4.2.11
   H+ + 1,3-Bisphospho-D-glycerate → DPG  (cytosol)
   Genes: NC_006814_3_172
   KEGG R01662; MetaNetX MNXR107112

14. 2,3-bisphospho-D-glycerate 2-phosphohydrolase, EC 5.4.2.11
   H2O + DPG → Phosphate + 2 H+ + 3-Phosphoglycerate  (cytosol)
   Genes: NC_006814_3_172

15. 2-Phospho-D-glycerate 2,3-phosphomutase, EC 5.4.2.11
   2-Phospho-D-glycerate ⇌ 3-Phosphoglycerate  (cytosol)
   Genes: NC_006814_3_172
   KEGG R01518; MetaNetX MNXR102547

16. CTP:Sedoheptulose 7-phosphate 1-phosphotransferase, EC 2.7.1.11
   CTP + Sedoheptulose7-phosphate → H+ + CDP + Sedoheptulose 1,7-bisphosphate  (cytosol)
   Genes: NC_006814_3_910

17. CTP:D-Tagatose 6-phosphate 1-phosphotransferase, EC 2.7.1.11
   CTP + D-Tagatose 6-phosphate → H+ + CDP + D-Tagatose 1,6-biphosphate  (cytosol)
   Genes: NC_006814_3_910
   KEGG R03237; MetaNetX MNXR108039

18. CTP:D-fructose-6-phosphate 1-phosphotransferase, EC 2.7.1.11
   CTP + 6-O-phosphonato-beta-D-fructofuranose → H+ + CDP + 1,6-di-O-phosphonato-beta-D-fructofuranose  (cytosol)
   Genes: NC_006814_3_910

19. UTP:pyruvate 2-O-phosphotransferase, EC 2.7.1.40
   H+ + UDP + Phosphoenolpyruvate → Pyruvate + UTP  (cytosol)
   Genes: NC_006814_3_911
   KEGG R00659; MetaNetX MNXR103372

20. UTP:D-fructose-6-phosphate 1-phosphotransferase, EC 2.7.1.11
   UTP + D-fructose-6-phosphate → H+ + UDP + D-fructose-1,6-bisphosphate  (cytosol)
   Genes: NC_006814_3_910
   KEGG R00769; MetaNetX MNXR106676

21. UTP:Sedoheptulose 7-phosphate 1-phosphotransferase, EC 2.7.1.11
   UTP + Sedoheptulose7-phosphate → H+ + UDP + Sedoheptulose 1,7-bisphosphate  (cytosol)
   Genes: NC_006814_3_910

22. UTP:D-Tagatose 6-phosphate 1-phosphotransferase, EC 2.7.1.11
   UTP + D-Tagatose 6-phosphate → H+ + UDP + D-Tagatose 1,6-biphosphate  (cytosol)
   Genes: NC_006814_3_910
   KEGG R03238; MetaNetX MNXR108040

23. UTP:D-fructose-6-phosphate 1-phosphotransferase, EC 2.7.1.11
   UTP + 6-O-phosphonato-beta-D-fructofuranose → H+ + UDP + 1,6-di-O-phosphonato-beta-D-fructofuranose  (cytosol)
   Genes: NC_006814_3_910

24. ITP:pyruvate 2-O-phosphotransferase, EC 2.7.1.40
   H+ + Phosphoenolpyruvate + IDP → Pyruvate + ITP  (cytosol)
   Genes: NC_006814_3_911
   KEGG R00724; MetaNetX MNXR103374

25. ITP:D-fructose-6-phosphate 1-phosphotransferase, EC 2.7.1.11
   ITP + D-fructose-6-phosphate → H+ + IDP + D-fructose-1,6-bisphosphate  (cytosol)
   Genes: NC_006814_3_910
   KEGG R00770; MetaNetX MNXR106677

26. ITP:Sedoheptulose 7-phosphate 1-phosphotransferase, EC 2.7.1.11
   ITP + Sedoheptulose7-phosphate → H+ + IDP + Sedoheptulose 1,7-bisphosphate  (cytosol)
   Genes: NC_006814_3_910

27. ITP:D-Tagatose 6-phosphate 1-phosphotransferase, EC 2.7.1.11
   ITP + D-Tagatose 6-phosphate → H+ + IDP + D-Tagatose 1,6-biphosphate  (cytosol)
   Genes: NC_006814_3_910
   KEGG R03239; MetaNetX MNXR108041

28. ITP:D-fructose-6-phosphate 1-phosphotransferase, EC 2.7.1.11
   ITP + 6-O-phosphonato-beta-D-fructofuranose → H+ + IDP + 1,6-di-O-phosphonato-beta-D-fructofuranose  (cytosol)
   Genes: NC_006814_3_910

29. dATP:pyruvate 2-O-phosphotransferase, EC 2.7.1.40
   H+ + Phosphoenolpyruvate + dADP → Pyruvate + dATP  (cytosol)
   Genes: NC_006814_3_911
   KEGG R01138; MetaNetX MNXR97145

30. dGTP:pyruvate 2-O-phosphotransferase, EC 2.7.1.40
   H+ + Phosphoenolpyruvate + dGDP → Pyruvate + dGTP  (cytosol)
   Genes: NC_006814_3_911
   KEGG R01858; MetaNetX MNXR95613

31. NTP:pyruvate O2-phosphotransferase, EC 2.7.1.40
   H+ + Phosphoenolpyruvate + NDP → Pyruvate + NTP  (cytosol)
   Genes: NC_006814_3_911
   KEGG R02320; MetaNetX MNXR107441

32. D-glucose-6-phosphate aldose-ketose-isomerase, EC 5.3.1.9
   D-glucose-6-phosphate ⇌ D-fructose-6-phosphate  (cytosol)
   Genes: NC_006814_3_716
   KEGG R00771; MetaNetX MNXR106678

33. ATP:D-fructose-6-phosphate 1-phosphotransferase, EC 2.7.1.11
   ATP + D-fructose-6-phosphate → H+ + ADP + D-fructose-1,6-bisphosphate  (cytosol)
   Genes: NC_006814_3_910
   KEGG R00756; MetaNetX MNXR106666

34. beta-D-Glucose 6-phosphate ketol-isomerase, EC 5.3.1.9
   beta-D-Glucose 6-phosphate ⇌ D-fructose-6-phosphate  (cytosol)
   Genes: NC_006814_3_716

35. ATP:Sedoheptulose 7-phosphate 1-phosphotransferase, EC 2.7.1.11
   ATP + Sedoheptulose7-phosphate → H+ + ADP + Sedoheptulose 1,7-bisphosphate  (cytosol)
   Genes: NC_006814_3_910
   KEGG R01843; MetaNetX MNXR102510

36. alpha-D-Glucose 6-phosphate ketol-isomerase, EC 5.3.1.9
   D-glucose-6-phosphate ⇌ beta-D-Glucose 6-phosphate  (cytosol)
   Genes: NC_006814_3_716

37. ATP:D-tagatose-6-phosphate 1-phosphotransferase, EC 2.7.1.11
   ATP + D-Tagatose 6-phosphate → H+ + ADP + D-Tagatose 1,6-biphosphate  (cytosol)
   Genes: NC_006814_3_910
   KEGG R03236; MetaNetX MNXR102509

38. 3-Phospho-D-erythronate hydro-lyase, EC 4.2.1.11
   3-Phospho-D-erythronate ⇌ H2O + Phosphoenol-4-deoxy-3-tetrulosonate  (cytosol)
   Genes: NC_006814_3_849
   KEGG R04206; MetaNetX MNXR108733

39. alpha-D-Glucose 6-phosphate ketol-isomerase, EC 5.3.1.9
   6-O-phosphonato-alpha-D-glucopyranose ⇌ 6-O-phosphonato-beta-D-fructofuranose  (cytosol)
   Genes: NC_006814_3_716

40. ATP:D-fructose-6-phosphate 1-phosphotransferase, EC 2.7.1.11
   ATP + 6-O-phosphonato-beta-D-fructofuranose → H+ + ADP + 1,6-di-O-phosphonato-beta-D-fructofuranose  (cytosol)
   Genes: NC_006814_3_910

Subsystem: glycolysis I (from glucose 6-phosphate)